Generated by homology with MetaCyc database (JunGeng/Microbiota-D3): poly(glycerol phosphate) wall teichoic acid biosynthesis
Organism: Lactobacillus ultunensis DSM 16047
6 reactions and 6 genes.

- di-trans,octa-cis-undecaprenyl phosphate + UDP-N-acetyl-alpha-D-glucosamine => N-acetyl-alpha-D-glucosaminyldiphospho-ditrans,octacis-undecaprenol + UMP in the system. undecaprenyl-phosphate N-acetylglucosaminyl 1-phosphate transferase;UDP-N-acetylglucosaminemdashundecaprenyl-phosphate N-acetylglucosaminephosphotransferase (EC 2.7.8.33), encoded by WP_007125233.1. Rhea 28091; KEGG R08856.
- N-acetyl-alpha-D-glucosaminyldiphospho-ditrans,octacis-undecaprenol + UDP-N-acetyl-alpha-D-mannosamine => ManNAc-GlcNAc-PP-undecaprenol + H+ + UDP in the system. N-acetylglucosaminyldiphosphoundecaprenol N-acetyl-beta-D-mannosaminyltransferase;UDP-N-acetylmannosamine transferase (EC 2.4.1.187), encoded by WP_007125084.1. Rhea 16054; KEGG R05566.
- CTP + sn-glycerol 3-phosphate + H+ => CDP-glycerol + diphosphate in the system. glycerol-3-phosphate cytidylyltransferase (EC 2.7.7.39), encoded by WP_007125083.1. Rhea 13362; KEGG R00856.
- UDP-N-acetyl-alpha-D-glucosamine <=> UDP-N-acetyl-alpha-D-mannosamine in the system. UDP-N-acetylglucosamine 2-epimerase;UDP-N-acetyl glucosamine 2-epimerase (EC 5.1.3.14), encoded by WP_007127153.1. Rhea 17216; KEGG R00420.
- D-Ala-DltC + L-1-PHOSPHATIDYL-GLYCEROL => 1-Phosphatidyl-2-O-D-Ala-Glycerol + ACP in the system. D-alanine carrier protein:PG D-alanyltransferase, encoded by WP_007125918.1.
- ATP + D-alanine + ACP => AMP + D-Ala-DltC + diphosphate in the system. D-alanine--[D-alanyl carrier protein] ligase;D-alanine--[D-alanine carrier protein] ligase (EC 6.2.1.54), encoded by WP_007125915.1.

Genes: WP_007125233.1, WP_007125918.1, WP_007125915.1, WP_007125083.1, WP_007127153.1, WP_007125084.1